469616.30 (emmamglass/Bacterial_Pathogens_GENRE_Database): Nicotinate and nicotinamide metabolism
Organism: Fusobacterium mortiferum ATCC 9817
16 reactions and 16 genes.
The model file names no subsystems; reactions are grouped by the subsystem or pathway that their identifiers have in BiGG, VMH, KEGG or MetaCyc, so a group may be only a fragment of its pathway.
Identifiers like mbf:BHV42_08210 are KEGG genes, often of other species, which seem to stand in for this genome's matching genes.

1. L-Aspartate Oxidase (rxn20003_c), EC 1.4.3.16
   O2 + L-Aspartate => H2O2 + Iminoaspartate  (cytosol)
   Genes: mbf:BHV42_08210 or fmo:C4N19_07630

2. Quinolinate Synthase (rxn20661_c), EC 2.5.1.72
   Glycerone-phosphate + Iminoaspartate => Quinolinate + 2 H2O + Phosphate + H+  (cytosol)
   Genes: fmo:C4N19_07625

3. ATP:N-ribosylnicotinamide 5'-phosphotransferase (rxn01671_c), EC 2.7.1.22
   N-Ribosylnicotinamide + ATP <=> ADP + H+ + Nicotinamide ribonucleotide  (cytosol)
   Genes: smf:Smon_0517

4. Atp:Nicotinamide-Nucleotide Adenylyltransferase, Nucleus (rxn35311_c), EC 2.7.7.1, 2.7.7.18
   ATP + Nicotinamide ribonucleotide <=> NAD + PPi  (cytosol)
   Genes: smf:Smon_0517 or clt:CM240_1495 or fmo:C4N19_11800

5. Nicotinamide-D-ribonucleotide amidohydrolase (rxn01669_c), EC 3.5.1.42
   H2O + Nicotinamide ribonucleotide <=> NH3 + Nicotinate ribonucleotide  (cytosol)
   Genes: fmo:C4N19_00470

6. Atp:Nicotinamide-Nucleotide Adenylyltransferase, Nucleus (rxn35310_c), EC 2.7.7.1, 2.7.7.18
   ATP + Nicotinate ribonucleotide => Deamido-NAD + PPi  (cytosol)
   Genes: smf:Smon_0517 or clt:CM240_1495 or fmo:C4N19_11800

7. Nad(+) Synthetase (rxn32216_c), EC 6.3.1.5, 6.3.5.1
   ATP + NH3 + Deamido-NAD => NAD + PPi + AMP + 2 H+  (cytosol)
   Genes: fmo:C4N19_04860

8. Deamino-NAD+ nucleotidohydrolase (rxn02154_c), EC 3.6.1.22, 3.6.1.9
   H2O + Deamido-NAD <=> AMP + 2 H+ + Nicotinate ribonucleotide  (cytosol)
   Genes: nah:F5544_28270

9. Nicotinate Phosphoribosyltransferase (rxn31946_c), EC 2.4.2.11
   PPi + Nicotinate ribonucleotide <=> PRPP + Niacin  (cytosol)
   Genes: fmo:C4N19_12820 or aaxa:NCTC10138_01451

10. Nicotinamidase (rxn38280_c), EC 3.5.1.19, 3.5.1.4
   Nicotinamide + H2O <=> NH3 + Niacin  (cytosol)
   Genes: ful:C4N20_06840

11. Nicotinate D-ribonucleoside:orthophosphate ribosyltransferase (rxn01647_c), EC 2.4.2.1
   Nicotinate D-ribonucleoside + Phosphate <=> H+ + Niacin + Ribose 1-phosphate  (cytosol)
   Genes: fmo:C4N19_04140

12. N-Ribosylnicotinamide:orthophosphate ribosyltransferase (rxn01646_c), EC 2.4.2.1
   Phosphate + N-Ribosylnicotinamide <=> H+ + Nicotinamide + Ribose 1-phosphate  (cytosol)
   Genes: fmo:C4N19_04140

13. Rxnbwi-19.X (rxn38696_c), EC 2.7.1.23
   ATP + NAD <=> NADP + ADP + H+  (cytosol)
   Genes: fmo:C4N19_03770

14. 2,5-Dihydroxypyridine:Oxygen 5,6-Oxidoreductase (rxn12749_c), EC 1.13.11.9
   2,5-Dihydroxypyridine + O2 => N-Formyl maleamic acid + H+  (cytosol)
   Genes: has:Halsa_0295

15. Methylitaconate delta2-delta3-isomerase (rxn02204_c), EC 5.3.3.6
   Methylitaconate <=> Dimethylmaleic acid  (cytosol)
   Genes: tep:TepRe1_0403

16. NAD diphosphatase (rxn38181_c), EC 3.6.1.22, 3.6.1.9
   H2O + NAD => AMP + 2 H+ + Nicotinamide ribonucleotide  (cytosol)
   Genes: nah:F5544_28270